One subsystem of Path2Models BMID000000141657, a genome-scale metabolic model of Clostridium botulinum (strain Alaska E43 / Type E3): 15 reactions and 10 genes.
The model assigns no subsystems; reactions are grouped by the KEGG pathway of their KEGG reaction, so a group may be only a fragment of its pathway. Arrows are two-way because the pipeline did not curate directions.

1. succinyl-CoA:acetoacetate CoA-transferase, EC 2.8.3.5
   acetoacetate + succinyl-CoA(5-) ⇌ acetoacetyl-CoA(4-) + succinate(2-)  (intracellular)
   Genes: CLH_1916
   KEGG R00410

2. Acetyl-CoA:acetyl-CoA C-acetyltransferase, EC 2.3.1.16, 2.3.1.9
   CoA + acetoacetyl-CoA(4-) ⇌ 2 acetyl-CoA(4-)  (intracellular)
   Genes: CLH_0482
   KEGG R00238

3. 2-methylpropanoyl-CoA:(acceptor) 2,3-oxidoreductase, EC 1.3.8.1, 1.3.8.7, 1.3.99.-, 1.3.99.12
   AH2 + methacrylyl-CoA ⇌ isobutyryl-CoA + an oxidized electron acceptor  (intracellular)
   Genes: CLH_0362 or CLH_1311 or CLH_1814
   KEGG R02661

4. (S)-2-methylbutanoyl-CoA:acceptor 2,3-oxidoreductase, EC 1.3.8.1, 1.3.8.7, 1.3.99.12, 1.3.99.2, 1.3.99.3
   AH2 + 2-methylbut-2-enoyl-CoA ⇌ 2-methylbutanoyl-CoA + an oxidized electron acceptor  (intracellular)
   Genes: CLH_0362 or CLH_1311 or CLH_1814
   KEGG R03172

5. (S)-2-methylbutanoyl-CoA:enzyme N6-(dihydrolipoyl)lysine S-(2-methylbutanoyl)transferase, EC 2.3.1.168
   dihydrolipoylprotein + 2-methylbutanoyl-CoA ⇌ CoA + [Dihydrolipoyllysine-residue (2-methylpropanoyl)transferase] S-(2-methylbutanoyl)dihydrolipoyllysine  (intracellular)
   Genes: CLH_3138
   KEGG R03174

6. R07604, EC 1.2.4.4
   H(+) + [Dihydrolipoyllysine-residue (2-methylpropanoyl)transferase] S-(2-methylbutanoyl)dihydrolipoyllysine + Thiamine diphosphate ⇌ 2-Methyl-1-hydroxybutyl-TPP + Enzyme N6-(lipoyl)lysine  (intracellular)
   Genes: CLH_3138
   KEGG R07604

7. R07603, EC 1.2.4.4
   2 H(+) + (S)-3-methyl-2-oxovalerate + Thiamine diphosphate ⇌ CO(2) + 2-Methyl-1-hydroxybutyl-TPP  (intracellular)
   Genes: CLH_3138
   KEGG R07603

8. enzyme N6-(dihydrolipoyl)lysine:NAD+ oxidoreductase, EC 1.8.1.4
   H(+) + NADH(2-) + Enzyme N6-(lipoyl)lysine ⇌ dihydrolipoylprotein + NAD(+)  (intracellular)
   Genes: CLH_3138
   KEGG R07618

9. (S)-Methylmalonate semialdehyde:NAD+ oxidoreductase, EC 1.2.1.3
   H2O + NAD(+) + (S)-methylmalonate semialdehyde ⇌ 2 H(+) + NADH(2-) + methylmalonate(2-)  (intracellular)
   Genes: CLH_1516
   KEGG R03869

10. L-leucine:NAD+ oxidoreductase (deaminating), EC 1.4.1.9
   H(+) + NADH(2-) + NH4(+) + 4-methyl-2-oxopentanoate ⇌ L-leucine zwitterion + H2O + NAD(+)  (intracellular)
   Genes: CLH_0760 or CLH_1022
   KEGG R01088

11. L-Leucine:2-oxoglutarate aminotransferase, EC 2.6.1.42, 2.6.1.6, 2.6.1.67
   4-methyl-2-oxopentanoate + L-glutamate ⇌ L-leucine zwitterion + 2-oxoglutarate  (intracellular)
   Genes: CLH_0760 or CLH_1022 or MetaCyc_GHKO_1018_MONOMER
   KEGG R01090

12. L-Valine:2-oxoglutarate aminotransferase, EC 2.6.1.42, 2.6.1.6
   3-methyl-2-oxobutanoate + L-glutamate ⇌ L-valine zwitterion + 2-oxoglutarate  (intracellular)
   Genes: CLH_0760 or CLH_1022 or MetaCyc_GHKO_1018_MONOMER
   KEGG R01214

13. L-Isoleucine:2-oxoglutarate aminotransferase, EC 2.6.1.42, 2.6.1.67
   2-oxoglutarate + L-isoleucine zwitterion ⇌ (S)-3-methyl-2-oxovalerate + L-glutamate  (intracellular)
   Genes: CLH_0760 or CLH_1022 or MetaCyc_GHKO_1018_MONOMER
   KEGG R02199

14. L-Isoleucine:oxygen oxidoreductase (deaminating), EC 1.4.3.2
   H2O + L-isoleucine zwitterion + dioxygen ⇌ NH4(+) + hydrogen peroxide + (S)-3-methyl-2-oxovalerate  (intracellular)
   Genes: CLH_0760 or CLH_1022
   KEGG R02197

15. L-Valine:NAD+ oxidoreductase(deaminating), EC 1.4.1.23, 1.4.1.9
   H(+) + NADH(2-) + NH4(+) + 3-methyl-2-oxobutanoate ⇌ L-valine zwitterion + H2O + NAD(+)  (intracellular)
   Genes: CLH_0760 or CLH_1022
   KEGG R01434

Subsystem: Valine, leucine and isoleucine degradation